Path2Models BMID000000142198: Selenocompound metabolism
Organism: Campylobacter jejuni subsp. jejuni serotype HS21 (strain M1 / 99/308)
8 reactions and 8 genes.
The model assigns no subsystems; reactions are grouped by the KEGG pathway of their KEGG reaction, so a group may be only a fragment of its pathway. Arrows are two-way because the pipeline did not curate directions.

reaction | equation | compartment | EC | gene rule | PMID
Hydrogen selenide:NADP+ oxidoreductase | 2 H(+) + 3 H2O + 3 NADP(+) + hydrogen selenide <-> 5 H(+) + selenous acid + 3 NADPH | intracellular | 1.8.1.2, 1.8.1.9 | CJM1_0149 or CJM1_0534 | -
ATP:selenide, water phosphotransferase | H2O + ATP + hydrogen selenide <-> H(+) + selenophosphate + AMP + phosphate | intracellular | 2.7.9.3 | CJM1_1448 | -
selenophosphate:L-seryl-tRNASec selenium transferase | H(+) + phosphate + L-selenocysteinyl-tRNA(Sec) <-> selenophosphate + L-seryl-tRNA(Sec) | intracellular | 2.9.1.1 | CJM1_1339 | -
ATP:selenate adenylyltransferase | 2 H(+) + selenic acid + ATP <-> 2 H(+) + diphosphate(3-) + adenosine 5'-phosphoselenate | intracellular | 2.7.7.4 | CJM1_1546 | -
Selenomethionine:tRNAMet ligase (AMP-forming) | diphosphate(3-) + AMP + Sem-tRNA(Met) <-> L-selenomethionine + ATP + tRNA(Met) | intracellular | 6.1.1.10 | CJM1_0810 | -
5-methyltetrahydropteroyltri-L-glutamate:L-selenohomocysteine Se-methyltransferase | 5 H(+) + L-selenomethionine + tetrahydropteroyltri-L-glutamate(4-) <-> 5 H(+) + selenohomocysteine + 5-methyltetrahydropteroyltri-L-glutamate(4-) | intracellular | 2.1.1.13, 2.1.1.14 | CJM1_1183 | -
Selenocystathionine L-homocysteine-lyase (deaminating) | 2 H(+) + NH4(+) + pyruvate + selenohomocysteine <-> 2 H(+) + L-selenocystathionine + H2O | intracellular | 4.4.1.8 | CJM1_1351 | -
methaneselenol:NADP+ oxidoreductase | 2 H2O + 2 NADP(+) + methylselenol <-> 2 H(+) + Methylselenic acid + 2 NADPH | intracellular | 1.8.1.9 | CJM1_0149 or CJM1_0534 | -

Genes: CJM1_0149, CJM1_0534, CJM1_1448, CJM1_0810, CJM1_1546, CJM1_1339, CJM1_1351, CJM1_1183